AGORA2 Akkermansia sp KLE1798: Nucleotide salvage pathway
Organism: Akkermansia sp KLE1798
3 reactions and 2 genes.

1. Guanine Phosphoribosyltransferase, EC 2.4.2.22, 2.4.2.7, 2.4.2.8
   Guanine + 5-Phospho-alpha-D-ribose 1-diphosphate => GMP + Diphosphate  (cytosol)
   Genes: HMPREF3039_RS00720
   Rhea 25427; KEGG R01229; MetaNetX MNXR100409

2. Hypoxanthine Phosphoribosyltransferase (Hypoxanthine), EC 2.4.2.8
   Hypoxanthine + 5-Phospho-alpha-D-ribose 1-diphosphate => IMP + Diphosphate  (cytosol)
   Genes: HMPREF3039_RS00720
   Rhea 17976; KEGG R01132; MetaNetX MNXR100752

3. uracil phosphoribosyltransferase, EC 2.4.2.9
   5-Phospho-alpha-D-ribose 1-diphosphate + uracil => Diphosphate + UMP  (cytosol)
   Genes: HMPREF3039_RS13165 and HMPREF3039_RS13165
   KEGG R00966; MetaNetX MNXR105142

Genes: HMPREF3039_RS00720, HMPREF3039_RS13165